A KEGG organism pathway
Organism: Cupriavidus sp. P-10 (Prokaryotes > Bacteria > Betaproteobacteria > Cupriavidus)
Derived from the reference map by orthology, which does not show that the pathway is active here.
Only part of this genome's gene assignments is listed here.

[Reaction sequence 1]
1. D-Fructose 6-phosphate + D-Glyceraldehyde 3-phosphate <=> D-Erythrose 4-phosphate + D-Xylulose 5-phosphate (R01067, EC 2.2.1.1). Catalysed by transketolase: tkt (CTP10_R28070).
2. D-Erythrose 4-phosphate + D-Fructose 6-phosphate <=> Sedoheptulose 7-phosphate + D-Glyceraldehyde 3-phosphate. Sedoheptulose 7-phosphate + D-Glyceraldehyde 3-phosphate <=> D-Erythrose 4-phosphate + D-Fructose 6-phosphate (R08575, EC 2.2.1.2). Catalysed by transaldolase: tal (CTP10_R20450).
3. Sedoheptulose 7-phosphate + D-Glyceraldehyde 3-phosphate <=> D-Ribose 5-phosphate + D-Xylulose 5-phosphate (R01641, EC 2.2.1.1). Catalysed by transketolase: tkt.
4. D-Xylulose 5-phosphate <=> D-Ribulose 5-phosphate. D-Ribulose 5-phosphate <=> D-Xylulose 5-phosphate (R01529, EC 5.1.3.1). Catalysed by ribulose-phosphate 3-epimerase: rpe (CTP10_R29720), rpe (CTP10_R49540).
5. D-Ribulose 5-phosphate <=> D-Ribose 5-phosphate. D-Ribose 5-phosphate <=> D-Ribulose 5-phosphate (R01056, EC 5.3.1.6). Catalysed by ribose 5-phosphate isomerase A: rpiA (CTP10_R20430).

[Reaction sequence 2 (genes listed for only part of it)]
1. beta-D-Glucose 6-phosphate => D-Glucono-1,5-lactone 6-phosphate. beta-D-Glucose 6-phosphate + NADP+ <=> D-Glucono-1,5-lactone 6-phosphate + NADPH + H+ (R02736, EC 1.1.1.363, 1.1.1.49). Catalysed by glucose-6-phosphate 1-dehydrogenase: zwf (CTP10_R02580), zwf (CTP10_R50110), zwf (CTP10_R60160).
2. D-Glucono-1,5-lactone 6-phosphate => 6-Phospho-D-gluconate. D-Glucono-1,5-lactone 6-phosphate + H2O <=> 6-Phospho-D-gluconate (R02035, EC 3.1.1.31). Catalysed by 6-phosphogluconolactonase: pgl (CTP10_R60150); 6-phosphogluconolactonase: CTP10_R14930.
3. 6-Phospho-D-gluconate => 2-Dehydro-3-deoxy-6-phospho-D-gluconate. Reaction R02036.
4. 2-Dehydro-3-deoxy-6-phospho-D-gluconate <=> D-Glyceraldehyde 3-phosphate + Pyruvate. Reaction R05605.

[Reaction sequence 3 (genes listed for only part of it)]
1. beta-D-Glucose 6-phosphate => D-Glucono-1,5-lactone 6-phosphate. Reaction R02736 (zwf), as in step 1 of reaction sequence 2. Alternatively: beta-D-Glucose 6-phosphate + NAD+ <=> D-Glucono-1,5-lactone 6-phosphate + NADH + H+ (R10907, EC 1.1.1.363). Catalysed by glucose-6-phosphate 1-dehydrogenase: zwf.
2. D-Glucono-1,5-lactone 6-phosphate => 6-Phospho-D-gluconate. Reaction R02035 (pgl, CTP10_R14930), as in step 2 of reaction sequence 2.
3. 6-Phospho-D-gluconate => D-Ribulose 5-phosphate. Reaction R01528 or R10221.
4. D-Ribulose 5-phosphate <=> D-Xylulose 5-phosphate. Reaction R01529 (rpe), as in step 4 of reaction sequence 1.
5. From the product of step 3: D-Ribulose 5-phosphate <=> D-Ribose 5-phosphate. Reaction R01056 (rpiA), as in step 5 of reaction sequence 1.
6. D-Ribose 5-phosphate + D-Xylulose 5-phosphate <=> Sedoheptulose 7-phosphate + D-Glyceraldehyde 3-phosphate. Reaction R01641 (tkt), as in step 3 of reaction sequence 1.
7. Sedoheptulose 7-phosphate + D-Glyceraldehyde 3-phosphate <=> D-Erythrose 4-phosphate + D-Fructose 6-phosphate. Reaction R08575 (tal), as in step 2 of reaction sequence 1.
8. D-Erythrose 4-phosphate + D-Xylulose 5-phosphate <=> D-Fructose 6-phosphate + D-Glyceraldehyde 3-phosphate. Reaction R01067 (tkt), as in step 1 of reaction sequence 1.
9. D-Fructose 6-phosphate <=> alpha-D-Glucose 6-phosphate. alpha-D-Glucose 6-phosphate <=> D-Fructose 6-phosphate (R13199, EC 5.3.1.9). Catalysed by glucose-6-phosphate isomerase: pgi (CTP10_R13120), pgi (CTP10_R50120).
10. alpha-D-Glucose 6-phosphate <=> beta-D-Glucose 6-phosphate (R02739, EC 5.3.1.9). Catalysed by glucose-6-phosphate isomerase: pgi.

[Further reactions]
  D-Fructose 1,6-bisphosphate <=> D-Glyceraldehyde 3-phosphate. D-Fructose 1,6-bisphosphate <=> Glycerone phosphate + D-Glyceraldehyde 3-phosphate (R01068, EC 4.1.2.13). Catalysed by fructose-bisphosphate aldolase, class II: CTP10_R05290.
  2-Dehydro-3-deoxy-D-gluconate => 2-Dehydro-3-deoxy-6-phospho-D-gluconate. ATP + 2-Dehydro-3-deoxy-D-gluconate <=> ADP + 2-Dehydro-3-deoxy-6-phospho-D-gluconate (R01541, EC 2.7.1.45). Catalysed by 2-dehydro-3-deoxygluconokinase: CTP10_R16340.
  alpha-D-Glucose 6-phosphate <=> beta-D-Fructose 6-phosphate (R02740, EC 5.3.1.9). Catalysed by glucose-6-phosphate isomerase: pgi.
  D-Glycerate => 2-Phospho-D-glycerate. D-Glycerate + ATP <=> 2-Phospho-D-glycerate + ADP (R08572, EC 2.7.1.165). Catalysed by glycerate 2-kinase: CTP10_R04270, CTP10_R32800.
  D-Glucono-1,5-lactone => D-Gluconic acid. D-Glucono-1,5-lactone + H2O <=> D-Gluconic acid (R01519, EC 3.1.1.17). Catalysed by gluconolactonase: CTP10_R60710, CTP10_R70650.
  D-Ribose 1,5-bisphosphate => 5-Phospho-alpha-D-ribose 1-diphosphate. D-Ribose 1,5-bisphosphate + ATP <=> 5-Phospho-alpha-D-ribose 1-diphosphate + ADP (R06836, EC 2.7.4.23). Catalysed by ribose 1,5-bisphosphokinase: phnN (CTP10_R14000).

The pathway described above: Pentose phosphate pathway - Cupriavidus sp. P-10
KEGG pathway cupp00030
Class: Metabolism > Carbohydrate metabolism

[Modules complete in this genome]
  Pentose phosphate pathway, non-oxidative phase, fructose-6P => ribose-5P (M00007)
  Entner-Doudoroff pathway, glucose-6P => glyceraldehyde-3P + pyruvate (M00008)
